One subsystem of MODELRICHARDS 2016 (fcentler/microbialSim), a genome-scale metabolic model of an organism or community that the file does not name: 10 reactions and 1 gene.

1. myristoyl-lipoteichoic acid synthesis (n=24), linked, N-acetylglucosamine substituted, EC 2.7.8.-
   Myristoyllipoteichoic acid (n=24), linked, unsubstituted + 24 UDP-N-acetylglucosamine <-> 24 UDP + Myristoyllipoteichoic acid (n=24), linked, N-acetyl-D-glucosamine  (cytosol)
   Genes: MMP1423

2. anteisoheptadecanoyl-lipoteichoic acid synthesis (n=24), linked, N-acetylglucosamine substituted, EC 2.7.8.-
   24 UDP-N-acetylglucosamine + Anteisoheptadecanoyllipoteichoic acid (n=24), linked, unsubstituted <-> 24 UDP + Anteisoheptadecanoyllipoteichoic acid (n=24), linked, N-acetyl-D-glucosamine  (cytosol)
   Genes: MMP1423

3. isohexadecanoyl-lipoteichoic acid synthesis (n=24), linked, N-acetylglucosamine substituted, EC 2.7.8.-
   24 UDP-N-acetylglucosamine + Isohexadecanoyllipoteichoic acid (n=24), linked, unsubstituted <-> 24 UDP + Isohexadecanoyllipoteichoic acid (n=24), linked, N-acetyl-D-glucosamine  (cytosol)
   Genes: MMP1423

4. stearoyl-lipoteichoic acid synthesis (n=24), linked, N-acetylglucosamine substituted, EC 2.7.8.-
   24 UDP-N-acetylglucosamine + Stearoyllipoteichoic acid (n=24), linked, unsubstituted <-> 24 UDP + Stearoyllipoteichoic acid (n=24), linked, N-acetyl-D-glucosamine  (cytosol)
   Genes: MMP1423

5. palmitoyl-lipoteichoic acid synthesis (n=24), linked, N-acetylglucosamine substituted, EC 2.7.8.-
   24 UDP-N-acetylglucosamine + Palmitoyllipoteichoic acid (n=24), linked, unsubstituted <-> 24 UDP + Palmitoyllipoteichoic acid (n=24), linked, N-acetyl-D-glucosamine  (cytosol)
   Genes: MMP1423

6. isotetradecanoyl-lipoteichoic acid synthesis (n=24), linked, N-acetylglucosamine substituted, EC 2.7.8.-
   24 UDP-N-acetylglucosamine + Isotetradecanoyllipoteichoic acid (n=24), linked, unsubstituted <-> 24 UDP + Isotetradecanoyllipoteichoic acid (n=24), linked, N-acetyl-D-glucosamine  (cytosol)
   Genes: MMP1423

7. isoheptadecanoyl-lipoteichoic acid synthesis (n=24), linked, N-acetylglucosamine substituted, EC 2.7.8.-
   24 UDP-N-acetylglucosamine + Isoheptadecanoyllipoteichoic acid (n=24), linked, unsubstituted <-> 24 UDP + Isoheptadecanoyllipoteichoic acid (n=24), linked, N-acetyl-D-glucosamine  (cytosol)
   Genes: MMP1423

8. anteisopentadecanoyl-lipoteichoic acid synthesis (n=24), linked, N-acetylglucosamine substituted, EC 2.7.8.-
   24 UDP-N-acetylglucosamine + Anteisopentadecanoyllipoteichoic acid (n=24), linked, unsubstituted <-> 24 UDP + Anteisopentadecanoyllipoteichoic acid (n=24), linked, N-acetyl-D-glucosamine  (cytosol)
   Genes: MMP1423

9. UDP-N-acetylglucosamine:undecaprenylphosphate N-acetylglucosamine -1-phosphate transferase, EC 2.7.8.33
   UDP-N-acetylglucosamine + Undecaprenylphosphate <-> UMP + Undecaprenyl diphospho N-acetyl-glucosamine  (cytosol)
   Genes: MMP1423

10. isopentadecanoyl-lipoteichoic acid synthesis (n=24), linked, N-acetylglucosamine substituted, EC 2.7.8.-
   24 UDP-N-acetylglucosamine + Isopentadecanoyllipoteichoic acid (n=24), linked, unsubstituted <-> 24 UDP + Isopentadecanoyllipoteichoic acid (n=24), linked, N-acetyl-D-glucosamine  (cytosol)
   Genes: MMP1423

Subsystem: Teichoic and Lipoteichoic Acids Biosynthesis